Metabolic pathways - Faecalibacterium prausnitzii SL3/3 (part 3 of 4)
KEGG pathway fpa01100
Organism: Faecalibacterium prausnitzii SL3/3 (Prokaryotes > Bacteria > Clostridia > Faecalibacterium)
Genes are placed on KEGG's reference pathway by orthology. The organism may not use every step.

Thiamine biosynthesis, archaea, AIR (+ NAD+) => TMP/TPP (module M00896, partly present)
5) 4-Amino-5-hydroxymethyl-2-methylpyrimidine diphosphate + 2-(2-Carboxy-4-methylthiazol-5-yl)ethyl phosphate <=> Thiamin monophosphate. 4-Amino-5-hydroxymethyl-2-methylpyrimidine diphosphate + 2-(2-Carboxy-4-methylthiazol-5-yl)ethyl phosphate <=> Thiamin monophosphate + Diphosphate + CO2 (R10712, EC 2.5.1.3). Catalysed by thiamine-phosphate pyrophosphorylase: FPR_05870.
6) Thiamin monophosphate <=> Thiamin diphosphate. Reaction R00617. No gene is listed for this step.

Serine biosynthesis, glycerate-3P => serine (module M00020, partly present)
1) 3-Phospho-D-glycerate <=> 3-Phosphonooxypyruvate. 3-Phospho-D-glycerate + NAD+ <=> 3-Phosphonooxypyruvate + NADH + H+ (R01513, EC 1.1.1.95). Catalysed by D-3-phosphoglycerate dehydrogenase / 2-oxoglutarate reductase: FPR_01890.
2) 3-Phosphonooxypyruvate <=> O-Phospho-L-serine. O-Phospho-L-serine + 2-Oxoglutarate <=> 3-Phosphonooxypyruvate + L-Glutamate (R04173, EC 2.6.1.52). Catalysed by phosphoserine aminotransferase: FPR_01900.
3) O-Phospho-L-serine <=> L-Serine. Reaction R00582. No gene is listed for this step.

Guanine ribonucleotide degradation, GMP => Urate (module M00959, partly present)
1) GMP <=> Guanosine. GMP + H2O <=> Guanosine + Orthophosphate (R01227, EC 3.1.3.5). Catalysed by 5'-nucleotidase / UDP-sugar diphosphatase: FPR_18450.
2) Guanosine <=> Guanine. Guanosine + Orthophosphate <=> Guanine + alpha-D-Ribose 1-phosphate (R02147, EC 2.4.2.1). Catalysed by purine-nucleoside phosphorylase: FPR_06940; purine-nucleoside phosphorylase: FPR_20750.
3) Guanine <=> Xanthine. Reaction R01676. No gene is listed for this step.
4) Xanthine <=> Urate. Reaction R02103 or R02107. No gene is listed for this step.

GDP-DDmanHep biosynthesis, sedoheptulose-7P => GDP-DDmanHep (module M01028, partly present)
1) Sedoheptulose 7-phosphate <=> D-glycero-alpha-D-manno-Heptose 7-phosphate (R09769, EC 5.3.1.28). Catalysed by D-sedoheptulose 7-phosphate isomerase: FPR_02690.
2) D-glycero-alpha-D-manno-Heptose 7-phosphate <=> D-glycero-alpha-D-manno-Heptose 1,7-bisphosphate. D-glycero-alpha-D-manno-Heptose 7-phosphate + ATP <=> D-glycero-alpha-D-manno-Heptose 1,7-bisphosphate + ADP (R09770, EC 2.7.1.168). Catalysed by D-glycero-alpha-D-manno-heptose-7-phosphate kinase: FPR_02560.
3) D-glycero-alpha-D-manno-Heptose 1,7-bisphosphate <=> D-glycero-alpha-D-manno-Heptose 1-phosphate. Reaction R09771. No gene is listed for this step.
4) D-glycero-alpha-D-manno-Heptose 1-phosphate <=> GDP-D-glycero-alpha-D-manno-heptose. Reaction R09772. No gene is listed for this step.

GDP-Man biosynthesis, Fru-6P => GDP-Man (module M01000, partly present)
1) D-Fructose 6-phosphate <=> D-Mannose 6-phosphate. D-Mannose 6-phosphate <=> D-Fructose 6-phosphate (R00772, EC 5.3.1.8). Catalysed by mannose-6-phosphate isomerase: FPR_17180, FPR_28550.
2) D-Mannose 6-phosphate <=> D-Mannose 1-phosphate. Reaction R01818. No gene is listed for this step.
3) D-Mannose 1-phosphate <=> GDP-mannose. GTP + D-Mannose 1-phosphate <=> Diphosphate + GDP-mannose (R00885, EC 2.7.7.13). Catalysed by mannose-1-phosphate guanylyltransferase: FPR_28540.

Further reactions
- Hexanoyl-CoA <=> trans-Hex-2-enoyl-CoA. Hexanoyl-CoA + FAD <=> trans-Hex-2-enoyl-CoA + FADH2 (R04751, EC 1.3.8.1). Catalysed by butyryl-CoA dehydrogenase: FPR_29610.
- 3-Oxohexanoyl-CoA <=> Butanoyl-CoA + Acetyl-CoA. Acetyl-CoA + Butanoyl-CoA <=> CoA + 3-Oxohexanoyl-CoA (R01177, EC 2.3.1.9). Catalysed by acetyl-CoA C-acetyltransferase: FPR_29580.
- Butanoyl-CoA <=> Crotonoyl-CoA. Butanoyl-CoA + FAD <=> FADH2 + Crotonoyl-CoA (R01175, EC 1.3.8.1). Catalysed by butyryl-CoA dehydrogenase: FPR_29610.
- Crotonoyl-CoA <=> (S)-3-Hydroxybutanoyl-CoA. (S)-3-Hydroxybutanoyl-CoA <=> Crotonoyl-CoA + H2O (R03026, EC 4.2.1.150). Catalysed by short-chain-enoyl-CoA hydratase: FPR_29590.
- Acetoacetyl-CoA <=> Acetyl-CoA. 2 Acetyl-CoA <=> CoA + Acetoacetyl-CoA (R00238, EC 2.3.1.9). Catalysed by acetyl-CoA C-acetyltransferase: FPR_29580.
- Succinate <=> Fumarate. Quinone + Succinate <=> Hydroquinone + Fumarate (R02164, EC 1.3.5.1). Catalysed by succinate dehydrogenase flavoprotein subunit: FPR_03130; succinate dehydrogenase iron-sulfur subunit: FPR_03120.
- Fumarate <=> (S)-Malate. (S)-Malate <=> Fumarate + H2O (R01082, EC 4.2.1.2). Catalysed by fumarate hydratase subunit alpha: FPR_11890; fumarate hydratase subunit beta: FPR_11900.
- Acetyl-CoA <=> Pyruvate. 2 Reduced ferredoxin + Acetyl-CoA + CO2 + 2 H+ <=> 2 Oxidized ferredoxin + Pyruvate + CoA (R01196, EC 1.2.7.1). Catalysed by pyruvate-ferredoxin/flavodoxin oxidoreductase: FPR_09230.
- Acetyl-CoA <=> Pyruvate. Pyruvate + CoA + Oxidized flavodoxin <=> Acetyl-CoA + CO2 + Reduced flavodoxin (R10866, EC 1.2.8.1). Catalysed by pyruvate-ferredoxin/flavodoxin oxidoreductase: FPR_09230.
- Pyruvate <=> Phosphoenolpyruvate. ATP + Pyruvate + Orthophosphate <=> AMP + Phosphoenolpyruvate + Diphosphate (R00206, EC 2.7.9.1). Catalysed by pyruvate, orthophosphate dikinase: FPR_15080.
- 2-Oxoglutarate <=> L-Glutamate. L-Glutamate + NADP+ + H2O <=> 2-Oxoglutarate + Ammonia + NADPH + H+ (R00248, EC 1.4.1.13, 1.4.1.4). Catalysed by glutamate dehydrogenase (NADP+): FPR_21390; glutamate synthase (NADPH) large chain: FPR_21360; glutamate synthase (NADPH) small chain: FPR_13720, FPR_21350, FPR_24470.
- 7,8-Dihydroneopterin 3'-triphosphate <=> 7,8-Dihydroneopterin. 7,8-Dihydroneopterin 3'-triphosphate + 3 H2O <=> 7,8-Dihydroneopterin + 3 Orthophosphate (R04620, EC 3.1.3.1). Catalysed by alkaline phosphatase: FPR_12230.
- Dihydropteroate <=> Dihydrofolate. ATP + Dihydropteroate + L-Glutamate <=> ADP + Orthophosphate + Dihydrofolate (R02237, EC 6.3.2.12, 6.3.2.17). Catalysed by dihydrofolate synthase / folylpolyglutamate synthase: FPR_04780, FPR_12990.
- 5'-Methylthioadenosine <=> 5-Methylthio-D-ribose. 5'-Methylthioadenosine + H2O <=> Adenine + 5-Methylthio-D-ribose (R01401, EC 3.2.2.9). Catalysed by adenosylhomocysteine nucleosidase: FPR_17660.
- Hydroxypyruvate <=> D-Glycerate. D-Glycerate + NAD+ <=> Hydroxypyruvate + NADH + H+ (R01388, EC 1.1.1.29). Catalysed by glycerate dehydrogenase: FPR_20200.
- D-Glycerate <=> 2-Phospho-D-glycerate. D-Glycerate + ATP <=> 2-Phospho-D-glycerate + ADP (R08572, EC 2.7.1.165). Catalysed by glycerate 2-kinase: FPR_20120.
- alpha-D-Glucose 6-phosphate <=> beta-D-Glucose 6-phosphate (R02739, EC 5.3.1.9). Catalysed by glucose-6-phosphate isomerase: FPR_06520.
- L-Glutamate <=> L-Glutamyl-tRNA(Glu). tRNA(Glu) + L-Glutamate + ATP <=> L-Glutamyl-tRNA(Glu) + Diphosphate + AMP (R05578, EC 6.1.1.17). Catalysed by glutamyl-tRNA synthetase: FPR_08850.
- 2-Phosphoglycolate <=> Glycolate. 2-Phosphoglycolate + H2O <=> Glycolate + Orthophosphate (R01334, EC 3.1.3.18). Catalysed by phosphoglycolate phosphatase: FPR_08970, FPR_24590.
- Uridine <=> alpha-D-Ribose 1-phosphate. Uridine + Orthophosphate <=> Uracil + alpha-D-Ribose 1-phosphate (R01876, EC 2.4.2.2). Catalysed by pyrimidine-nucleoside phosphorylase: FPR_21760.
- GTP <=> 2,5-Diamino-6-(5-phospho-D-ribosylamino)pyrimidin-4(3H)-one. GTP + 4 H2O <=> Formate + 2,5-Diamino-6-(5-phospho-D-ribosylamino)pyrimidin-4(3H)-one + 2 Orthophosphate (R00425, EC 3.5.4.25). Catalysed by 3,4-dihydroxy 2-butanone 4-phosphate synthase / GTP cyclohydrolase II: FPR_16310.
- 2,5-Diamino-6-(5-phospho-D-ribosylamino)pyrimidin-4(3H)-one <=> 5-Amino-6-(5'-phosphoribosylamino)uracil. 2,5-Diamino-6-(5-phospho-D-ribosylamino)pyrimidin-4(3H)-one + H2O <=> 5-Amino-6-(5'-phosphoribosylamino)uracil + Ammonia (R03459, EC 3.5.4.26). Catalysed by diaminohydroxyphosphoribosylaminopyrimidine deaminase / 5-amino-6-(5-phosphoribosylamino)uracil reductase: FPR_16330.
- 5-Amino-6-(5'-phosphoribosylamino)uracil <=> 5-Amino-6-(5'-phospho-D-ribitylamino)uracil. 5-Amino-6-(5'-phospho-D-ribitylamino)uracil + NADP+ <=> 5-Amino-6-(5'-phosphoribosylamino)uracil + NADPH + H+ (R03458, EC 1.1.1.193). Catalysed by diaminohydroxyphosphoribosylaminopyrimidine deaminase / 5-amino-6-(5-phosphoribosylamino)uracil reductase: FPR_16330.
- D-Ribulose 5-phosphate <=> L-3,4-Dihydroxybutan-2-one 4-phosphate. D-Ribulose 5-phosphate <=> L-3,4-Dihydroxybutan-2-one 4-phosphate + Formate (R07281, EC 4.1.99.12). Catalysed by 3,4-dihydroxy 2-butanone 4-phosphate synthase / GTP cyclohydrolase II: FPR_16310.
- 5-Amino-6-(1-D-ribitylamino)uracil + L-3,4-Dihydroxybutan-2-one 4-phosphate <=> 6,7-Dimethyl-8-(D-ribityl)lumazine. 5-Amino-6-(1-D-ribitylamino)uracil + L-3,4-Dihydroxybutan-2-one 4-phosphate <=> 6,7-Dimethyl-8-(D-ribityl)lumazine + 2 H2O + Orthophosphate (R04457, EC 2.5.1.78). Catalysed by 6,7-dimethyl-8-ribityllumazine synthase: FPR_16300.
- Riboflavin <=> FMN. ATP + Riboflavin <=> ADP + FMN (R00549, EC 2.7.1.26). Catalysed by riboflavin kinase / FMN adenylyltransferase: FPR_25850.
- FMN <=> FAD. ATP + FMN <=> Diphosphate + FAD (R00161, EC 2.7.7.2). Catalysed by riboflavin kinase / FMN adenylyltransferase: FPR_25850.
- Adenylyl-[sulfur-carrier protein] <=> Thiocarboxy-[sulfur-carrier protein]. [Enzyme]-S-sulfanylcysteine + Adenylyl-[sulfur-carrier protein] + Reduced acceptor <=> AMP + Thiocarboxy-[sulfur-carrier protein] + [Enzyme]-cysteine + Acceptor (R07461, EC 2.8.1.4). Catalysed by tRNA uracil 4-sulfurtransferase: FPR_03980.
- beta-D-Glucuronoside <=> D-Glucuronate. H2O + beta-D-Glucuronoside <=> D-Glucuronate + Alcohol (R01478, EC 3.2.1.31). Catalysed by beta-glucuronidase: FPR_25320.
- N-Succinyl-2-L-amino-6-oxoheptanedioate <=> N-Succinyl-LL-2,6-diaminoheptanedioate. N-Succinyl-LL-2,6-diaminoheptanedioate + 2-Oxoglutarate <=> N-Succinyl-2-L-amino-6-oxoheptanedioate + L-Glutamate (R04475, EC 2.6.1.17). Catalysed by acetylornithine/N-succinyldiaminopimelate aminotransferase: FPR_18330.
- (GlcA)2 (GlcNAc)1 (S)1 <=> (GlcA)1 (GlcNAc)1 (S)1. G13040 + H2O <=> G09660 + D-Glucuronate (R07818, EC 3.2.1.31). Catalysed by beta-glucuronidase: FPR_25320.
- (3S)-3-Hydroxyadipyl-CoA <=> 3-Oxoadipyl-CoA. (3S)-3-Hydroxyadipyl-CoA + NAD+ <=> 3-Oxoadipyl-CoA + NADH + H+ (R06941, EC 1.1.1.157). Catalysed by 3-hydroxybutyryl-CoA dehydrogenase: FPR_29600.
- Oxaloacetate + Propanoyl-CoA <=> 2-Methylcitrate. 2-Methylcitrate + CoA <=> Propanoyl-CoA + Oxaloacetate + H2O (R00931, EC 2.3.3.5). Catalysed by 2-methylcitrate synthase: FPR_01920, FPR_26140.
- L-Leucine <=> 4-Methyl-2-oxopentanoate. L-Leucine + 2-Oxoglutarate <=> 4-Methyl-2-oxopentanoate + L-Glutamate (R01090, EC 2.6.1.42). Catalysed by branched-chain amino acid aminotransferase: FPR_18430.
- Oxaloacetate <=> L-Aspartate. L-Aspartate + 2-Oxoglutarate <=> Oxaloacetate + L-Glutamate (R00355, EC 2.6.1.1). Catalysed by aspartate aminotransferase: FPR_00970.
- Anthraniloyl-CoA <=> 2-Methylquinolin-4-ol. Anthraniloyl-CoA + 2 Malonyl-CoA <=> 2-Methylquinolin-4-ol + 3 CO2 + 3 CoA (R12049, EC 2.3.1.-). Catalysed by acyl carrier protein: FPR_12540, FPR_14820, FPR_20310.
- 2-Dehydropantoate <=> (R)-Pantoate. (R)-Pantoate + NADP+ <=> 2-Dehydropantoate + NADPH + H+ (R02472, EC 1.1.1.169). Catalysed by 2-dehydropantoate 2-reductase: FPR_07120.
- 5,10-Methylenetetrahydrofolate <=> 5-Methyltetrahydrofolate. 5-Methyltetrahydrofolate + NAD+ <=> 5,10-Methylenetetrahydrofolate + NADH + H+ (R07168, EC 1.5.1.54). Catalysed by methionine synthase / methylenetetrahydrofolate reductase (NADH): FPR_04840.
- 2-Oxo-3-hydroxy-4-phosphobutanoate <=> O-Phospho-4-hydroxy-L-threonine. O-Phospho-4-hydroxy-L-threonine + 2-Oxoglutarate <=> 2-Oxo-3-hydroxy-4-phosphobutanoate + L-Glutamate (R05085, EC 2.6.1.52). Catalysed by phosphoserine aminotransferase: FPR_01900.
- IMP <=> Inosine. IMP + H2O <=> Inosine + Orthophosphate (R01126, EC 3.1.3.5). Catalysed by 5'-nucleotidase / UDP-sugar diphosphatase: FPR_18450.
- AMP <=> Adenosine. AMP + H2O <=> Adenosine + Orthophosphate (R00183, EC 3.1.3.5). Catalysed by 5'-nucleotidase / UDP-sugar diphosphatase: FPR_18450.
- Inosine <=> Hypoxanthine. Inosine + Orthophosphate <=> Hypoxanthine + alpha-D-Ribose 1-phosphate (R01863, EC 2.4.2.1). Catalysed by purine-nucleoside phosphorylase: FPR_06940; purine-nucleoside phosphorylase: FPR_20750.
- Thiamin monophosphate <=> Thiamine. Thiamin monophosphate + H2O <=> Thiamine + Orthophosphate (R02135, EC 3.1.3.1, 3.1.3.100). Catalysed by alkaline phosphatase: FPR_12230; ribosome biogenesis GTPase / thiamine phosphate phosphatase: FPR_30240.
- Thiamine <=> Thiamin diphosphate. ATP + Thiamine <=> AMP + Thiamin diphosphate (R00619, EC 2.7.6.2). Catalysed by thiamine pyrophosphokinase: FPR_30250.
- L-Threonine <=> 2-Oxobutanoate. L-Threonine <=> 2-Oxobutanoate + Ammonia (R00996, EC 4.3.1.19). Catalysed by threonine dehydratase: FPR_15860.
- Ammonia <=> L-Glutamine. ATP + L-Glutamate + Ammonia <=> ADP + Orthophosphate + L-Glutamine (R00253, EC 6.3.1.2). Catalysed by glutamine synthetase: FPR_29000, FPR_29010.
- D-Glyceraldehyde <=> D-Glycerate. D-Glyceraldehyde + H2O + Oxidized ferredoxin <=> D-Glycerate + H+ + Reduced ferredoxin (R08571, EC 1.2.7.5). Catalysed by aldehyde:ferredoxin oxidoreductase: FPR_05370.
- Sedoheptulose 7-phosphate <=> D-glycero-beta-D-manno-Heptose 7-phosphate (R05645, EC 5.3.1.28). Catalysed by D-sedoheptulose 7-phosphate isomerase: FPR_02690.
- Propanoyl-CoA <=> Propenoyl-CoA. Electron-transferring flavoprotein + Propanoyl-CoA <=> Reduced electron-transferring flavoprotein + Propenoyl-CoA (R04432, EC 1.3.8.1). Catalysed by butyryl-CoA dehydrogenase: FPR_29610.
- 3-Dehydrosphinganine <=> Sphinganine. Sphinganine + NADP+ <=> 3-Dehydrosphinganine + NADPH + H+ (R02978, EC 1.1.1.102). Catalysed by 3-dehydrosphinganine reductase: FPR_07650.
- L-Serine <=> Pyruvate. L-Serine <=> Pyruvate + Ammonia (R00220, EC 4.3.1.17, 4.3.1.19). Catalysed by L-serine dehydratase: FPR_09450; threonine dehydratase: FPR_15860.
- S-Adenosyl-L-methionine <=> S-Adenosyl-L-homocysteine. S-Adenosyl-L-methionine + DNA cytosine <=> S-Adenosyl-L-homocysteine + 5-Methylcytosine in DNA (R04858, EC 2.1.1.37). Catalysed by DNA (cytosine-5)-methyltransferase 1: FPR_09540, FPR_13230, FPR_18930, FPR_26610.
- 1-Acyl-sn-glycerol 3-phosphate <=> Phosphatidate. Phosphatidate + CoA <=> 1-Acyl-sn-glycerol 3-phosphate + Acyl-CoA (R02241, EC 2.3.1.51). Catalysed by 1-acyl-sn-glycerol-3-phosphate acyltransferase: FPR_02110, FPR_10680.
- (S)-1-Pyrroline-5-carboxylate <=> L-Proline. L-Proline + NAD+ <=> (S)-1-Pyrroline-5-carboxylate + NADH + H+ (R01248, EC 1.5.1.2). Catalysed by pyrroline-5-carboxylate reductase: FPR_29500.
- Prephenate <=> Phenylpyruvate. Prephenate <=> Phenylpyruvate + H2O + CO2 (R01373, EC 4.2.1.51). Catalysed by chorismate mutase / prephenate dehydratase: FPR_10650.
- Phenylpyruvate <=> L-Phenylalanine. L-Phenylalanine + 2-Oxoglutarate <=> Phenylpyruvate + L-Glutamate (R00694, EC 2.6.1.1, 2.6.1.9). Catalysed by histidinol-phosphate aminotransferase: FPR_17550; aspartate aminotransferase: FPR_00970.
- alpha-D-Glucose 6-phosphate <=> D-Glucose 1-phosphate. D-Glucose 1-phosphate <=> alpha-D-Glucose 6-phosphate (R00959, EC 5.4.2.2). Catalysed by phosphoglucomutase: FPR_17190, FPR_27610, FPR_28530.
- Pectin <=> Pectate. Pectin + n H2O <=> n Methanol + Pectate (R02362, EC 3.1.1.11). Catalysed by pectinesterase: FPR_11220.
- Phosphatidate <=> CDP-diacylglycerol. CTP + Phosphatidate <=> Diphosphate + CDP-diacylglycerol (R01799, EC 2.7.7.41). Catalysed by phosphatidate cytidylyltransferase: FPR_24390.
- L-Arogenate <=> L-Phenylalanine. L-Arogenate <=> L-Phenylalanine + H2O + CO2 (R00691, EC 4.2.1.51). Catalysed by chorismate mutase / prephenate dehydratase: FPR_10650.
- Hexadecanoic acid <=> Palmitoyl-CoA. ATP + Hexadecanoic acid + CoA <=> AMP + Palmitoyl-CoA + Diphosphate (R01280, EC 6.2.1.3). Catalysed by long-chain-fatty-acid---CoA ligase: FPR_02970, FPR_12530.
- D-Ribose 5-phosphate <=> 5-Phospho-alpha-D-ribose 1-diphosphate. ATP + D-Ribose 5-phosphate <=> AMP + 5-Phospho-alpha-D-ribose 1-diphosphate (R01049, EC 2.7.6.1). Catalysed by ribose-phosphate pyrophosphokinase: FPR_02180.
- Malonyl-[acyl-carrier protein] + Hexadecanoyl-[acp] <=> 3-Oxostearoyl-[acp]. Hexadecanoyl-[acp] + Malonyl-[acyl-carrier protein] <=> 3-Oxostearoyl-[acp] + Acyl-carrier protein + CO2 (R07762, EC 2.3.1.179). Catalysed by 3-oxoacyl-[acyl-carrier-protein] synthase II: FPR_14900.
- 3-Oxostearoyl-[acp] <=> (3R)-3-Hydroxyoctadecanoyl-[acyl-carrier protein]. 3-Oxostearoyl-[acp] + NADPH + H+ <=> (3R)-3-Hydroxyoctadecanoyl-[acyl-carrier protein] + NADP+ (R07763, EC 1.1.1.100). Catalysed by 3-oxoacyl-[acyl-carrier protein] reductase: FPR_14890.
- (3R)-3-Hydroxyoctadecanoyl-[acyl-carrier protein] <=> (2E)-Octadecenoyl-[acp]. (3R)-3-Hydroxyoctadecanoyl-[acyl-carrier protein] <=> (2E)-Octadecenoyl-[acp] + H2O (R07764, EC 2.3.1.-, 4.2.1.-). Catalysed by 3-hydroxyacyl-[acyl-carrier-protein] dehydratase: FPR_14910.
- (2E)-Octadecenoyl-[acp] <=> Octadecanoyl-[acyl-carrier protein]. (2E)-Octadecenoyl-[acp] + NADH + H+ <=> Octadecanoyl-[acyl-carrier protein] + NAD+ (R07765, EC 1.3.1.9). Catalysed by enoyl-[acyl-carrier protein] reductase II: FPR_14860.
- CoA <=> Acyl-carrier protein. CoA + Apo-[acyl-carrier protein] <=> Adenosine 3',5'-bisphosphate + Acyl-carrier protein (R01625, EC 2.7.8.7). Catalysed by holo-[acyl-carrier protein] synthase: FPR_12020.
- Acetoacetyl-CoA <=> (S)-3-Hydroxybutanoyl-CoA. (S)-3-Hydroxybutanoyl-CoA + NADP+ <=> Acetoacetyl-CoA + NADPH + H+ (R01976, EC 1.1.1.157). Catalysed by 3-hydroxybutyryl-CoA dehydrogenase: FPR_29600.
- Propanoyl-CoA <=> Propanoyl phosphate. Propanoyl-CoA + Orthophosphate <=> Propanoyl phosphate + CoA (R00921, EC 2.3.1.8). Catalysed by phosphate acetyltransferase: FPR_28080.
- L-Glutamate <=> L-Glutamine. L-Glutamine + H2O <=> L-Glutamate + Ammonia (R00256, EC 6.3.5.5). Catalysed by carbamoyl-phosphate synthase large subunit: FPR_16830; carbamoyl-phosphate synthase small subunit: FPR_16820.
- L-Glutamate <=> D-Glutamate (R00260, EC 5.1.1.3). Catalysed by glutamate racemase: FPR_16570.
- 2-Oxoglutarate <=> L-Glutamate. 2 L-Glutamate + NADP+ <=> L-Glutamine + 2-Oxoglutarate + NADPH + H+ (R00114, EC 1.4.1.13). Catalysed by glutamate synthase (NADPH) large chain: FPR_21360; glutamate synthase (NADPH) small chain: FPR_13720, FPR_21350, FPR_24470.
- (4R)-4-Hydroxy-2-oxoglutarate <=> L-erythro-4-Hydroxyglutamate. L-erythro-4-Hydroxyglutamate + 2-Oxoglutarate <=> (4R)-4-Hydroxy-2-oxoglutarate + L-Glutamate (R05052, EC 2.6.1.1). Catalysed by aspartate aminotransferase: FPR_00970.
- Glycine <=> L-Threonine. L-Threonine <=> Glycine + Acetaldehyde (R00751, EC 4.1.2.48). Catalysed by threonine aldolase: FPR_03100.
- Ammonia <=> Hydroxylamine. Ammonia + NAD+ + H2O <=> Hydroxylamine + NADH + H+ (R00143, EC 1.7.99.1). Catalysed by hydroxylamine reductase: FPR_21380.
- Pyruvate <=> Acetyl-CoA. Acetyl-CoA + Formate <=> CoA + Pyruvate (R00212, EC 2.3.1.54). Catalysed by formate C-acetyltransferase: FPR_12470.
- L-Cysteate <=> 3-Sulfopyruvate. L-Cysteate + 2-Oxoglutarate <=> 3-Sulfopyruvate + L-Glutamate (R02433, EC 2.6.1.1). Catalysed by aspartate aminotransferase: FPR_00970.
- D-Alanine <=> D-Alanyl-D-alanine. ATP + 2 D-Alanine <=> ADP + Orthophosphate + D-Alanyl-D-alanine (R01150, EC 6.3.2.4). Catalysed by D-alanine-D-alanine ligase: FPR_16580.
- 3-Sulfinylpyruvate <=> 3-Sulfino-L-alanine. 3-Sulfino-L-alanine + 2-Oxoglutarate <=> 3-Sulfinylpyruvate + L-Glutamate (R02619, EC 2.6.1.1). Catalysed by aspartate aminotransferase: FPR_00970.
- L-Cysteine + [Enzyme]-cysteine <=> [Enzyme]-S-sulfanylcysteine. [Enzyme]-cysteine + L-Cysteine <=> [Enzyme]-S-sulfanylcysteine + L-Alanine (R07460, EC 2.8.1.7). Catalysed by cysteine desulfurase: FPR_03970, FPR_12400, FPR_29750.
- Mercaptopyruvate <=> L-Cysteine. L-Cysteine + 2-Oxoglutarate <=> Mercaptopyruvate + Glutamate (R00896, EC 2.6.1.1). Catalysed by aspartate aminotransferase: FPR_00970.
- Methylglyoxal <=> Hydroxyacetone. Methylglyoxal + NADH + H+ <=> Hydroxyacetone + NAD+ (R10718, EC 1.1.1.-). Catalysed by methylglyoxal reductase: FPR_10110.
- Phosphoenolpyruvate <=> Pyruvate. Nucleoside triphosphate + Pyruvate <=> NDP + Phosphoenolpyruvate (R02320, EC 2.7.1.40). Catalysed by pyruvate kinase: FPR_21740, FPR_25720.
- Oxaloacetate <=> Pyruvate. Oxaloacetate + 2 Sodium cation <=> Pyruvate + CO2 + 2 Sodium cation (R12212, EC 7.2.4.2). Catalysed by oxaloacetate decarboxylase (Na+ extruding) subunit alpha: FPR_30120; carboxybiotin decarboxylase: FPR_24540, FPR_25700.
- L-Threonine O-3-phosphate <=> D-1-Aminopropan-2-ol O-phosphate. L-Threonine O-3-phosphate <=> D-1-Aminopropan-2-ol O-phosphate + CO2 (R06530, EC 4.1.1.81). Catalysed by threonine-phosphate decarboxylase: FPR_29080.
- Glyoxylate <=> Glycolate. Glycolate + NAD+ <=> Glyoxylate + NADH + H+ (R00717, EC 1.1.1.29). Catalysed by glycerate dehydrogenase: FPR_20200.
- 2-Methylpropanoyl-CoA <=> 2-Methylprop-2-enoyl-CoA. 2-Methylpropanoyl-CoA + Acceptor <=> 2-Methylprop-2-enoyl-CoA + Reduced acceptor (R02661, EC 1.3.8.1). Catalysed by butyryl-CoA dehydrogenase: FPR_29610.
- (S)-4-Hydroxymandelate <=> 4-Hydroxyphenylglyoxylate. (S)-4-Hydroxymandelate + Oxygen <=> 4-Hydroxyphenylglyoxylate + Hydrogen peroxide (R06633, EC 1.1.3.46). Catalysed by 4-hydroxymandelate oxidase: FPR_06650.
- Mandelonitrile <=> Prunasin. Prunasin + H2O <=> Mandelonitrile + D-Glucose (R02558, EC 3.2.1.21). Catalysed by beta-glucosidase: FPR_09740, FPR_09750; beta-glucosidase: FPR_25480.
- Prunasin <=> Amygdalin. Prunasin + D-Glucose <=> Amygdalin + H2O (R02985, EC 3.2.1.21). Catalysed by beta-glucosidase: FPR_09740, FPR_09750; beta-glucosidase: FPR_25480.
- Isoquercitrin <=> Rutin. Rutin + H2O <=> Isoquercitrin + beta-L-Rhamnose (R13063, EC 3.2.1.40). Catalysed by alpha-L-rhamnosidase: FPR_25430.
- Quercetin <=> Isoquercitrin. Isoquercitrin + H2O <=> Quercetin + beta-D-Glucose (R13065, EC 3.2.1.21). Catalysed by beta-glucosidase: FPR_09740, FPR_09750; beta-glucosidase: FPR_25480.
- Glycerone phosphate <=> Methylglyoxal. Glycerone phosphate <=> Methylglyoxal + Orthophosphate (R01016, EC 4.2.3.3). Catalysed by methylglyoxal synthase: FPR_21570, FPR_29470.
- D-Fructose 6-phosphate <=> D-Fructose 1,6-bisphosphate. Diphosphate + D-Fructose 6-phosphate <=> Orthophosphate + D-Fructose 1,6-bisphosphate (R00764, EC 2.7.1.90). Catalysed by ATP-dependent phosphofructokinase / diphosphate-dependent phosphofructokinase: FPR_05540, FPR_20390, FPR_20400.
- GTP <=> Guanosine 3'-diphosphate 5'-triphosphate. ATP + GTP <=> AMP + Guanosine 3'-diphosphate 5'-triphosphate (R00429, EC 2.7.6.5). Catalysed by GTP diphosphokinase / guanosine-3',5'-bis(diphosphate) 3'-diphosphatase: FPR_27680.
- Guanosine 3',5'-bis(diphosphate) <=> GDP. Guanosine 3',5'-bis(diphosphate) + H2O <=> GDP + Diphosphate (R00336, EC 3.1.7.2). Catalysed by GTP diphosphokinase / guanosine-3',5'-bis(diphosphate) 3'-diphosphatase: FPR_27680.
- GDP <=> GTP. GTP + Pyruvate <=> GDP + Phosphoenolpyruvate (R00430, EC 2.7.1.40). Catalysed by pyruvate kinase: FPR_21740, FPR_25720.
- Guanine <=> GMP. GMP + Diphosphate <=> Guanine + 5-Phospho-alpha-D-ribose 1-diphosphate (R01229, EC 2.4.2.22, 2.4.2.8). Catalysed by hypoxanthine phosphoribosyltransferase: FPR_21670; xanthine phosphoribosyltransferase: FPR_16670.
- Xanthine <=> Xanthosine 5'-phosphate. Xanthosine 5'-phosphate + Diphosphate <=> Xanthine + 5-Phospho-alpha-D-ribose 1-diphosphate (R02142, EC 2.4.2.22, 2.4.2.8). Catalysed by hypoxanthine phosphoribosyltransferase: FPR_21670; xanthine phosphoribosyltransferase: FPR_16670.
- Xanthosine 5'-phosphate <=> Xanthosine. Xanthosine 5'-phosphate + H2O <=> Xanthosine + Orthophosphate (R02719, EC 3.1.3.5). Catalysed by 5'-nucleotidase / UDP-sugar diphosphatase: FPR_18450.
- Xanthosine <=> Xanthine. Xanthosine + Orthophosphate <=> Xanthine + alpha-D-Ribose 1-phosphate (R02297, EC 2.4.2.1). Catalysed by purine-nucleoside phosphorylase: FPR_06940; purine-nucleoside phosphorylase: FPR_20750.
- dGTP <=> dGMP. dGTP + H2O <=> dGMP + Diphosphate (R01855, EC 3.6.1.-). Catalysed by XTP/dITP diphosphohydrolase: FPR_03810.
- dGTP <=> Deoxyguanosine. dGTP + H2O <=> Deoxyguanosine + Triphosphate (R01856, EC 3.1.5.1). Catalysed by dGTPase: FPR_29660.
- Deoxyguanosine <=> dGMP. dGMP + H2O <=> Deoxyguanosine + Orthophosphate (R01968, EC 3.1.3.5, 3.1.3.89). Catalysed by 5'-deoxynucleotidase: FPR_16530; 5'-nucleotidase / UDP-sugar diphosphatase: FPR_18450.
- Deoxyguanosine <=> Guanine. Deoxyguanosine + Orthophosphate <=> Guanine + 2-Deoxy-D-ribose 1-phosphate (R01969, EC 2.4.2.1). Catalysed by purine-nucleoside phosphorylase: FPR_06940; purine-nucleoside phosphorylase: FPR_20750.
- GTP <=> dGTP. GTP + Formate <=> dGTP + CO2 + H2O (R11633, EC 1.1.98.6). Catalysed by ribonucleoside-triphosphate reductase (formate): FPR_00520, FPR_23440.
- Folinic acid <=> 5,10-Methenyltetrahydrofolate. ATP + Folinic acid + H+ <=> ADP + Orthophosphate + 5,10-Methenyltetrahydrofolate (R02301, EC 6.3.3.2). Catalysed by 5-formyltetrahydrofolate cyclo-ligase: FPR_28020.
- Tetrahydrofolate <=> 10-Formyltetrahydrofolate. L-Methionyl-tRNA + 10-Formyltetrahydrofolate <=> Tetrahydrofolate + N-Formylmethionyl-tRNA (R03940, EC 2.1.2.9). Catalysed by methionyl-tRNA formyltransferase: FPR_30190.
- L-Methionine <=> Methanethiol. O-Acetyl-L-homoserine + Methanethiol <=> L-Methionine + Acetate (R00651, EC 2.5.1.49). Catalysed by O-acetylhomoserine (thiol)-lyase: FPR_06240, FPR_06420.
- Thiosulfate <=> Sulfite. Thiosulfate + Cyanide ion <=> Sulfite + Thiocyanate (R01931, EC 2.8.1.1). Catalysed by thiosulfate sulfurtransferase: FPR_12420.
- Adenosine <=> Adenine. Adenosine + Orthophosphate <=> Adenine + alpha-D-Ribose 1-phosphate (R01561, EC 2.4.2.1). Catalysed by purine-nucleoside phosphorylase: FPR_06940; purine-nucleoside phosphorylase: FPR_20750.
- dATP <=> dADP. dATP + Pyruvate <=> dADP + Phosphoenolpyruvate (R01138, EC 2.7.1.40). Catalysed by pyruvate kinase: FPR_21740, FPR_25720.
- dADP <=> dAMP. ATP + dAMP <=> ADP + dADP (R01547, EC 2.7.4.3). Catalysed by adenylate kinase: FPR_11690.
- dAMP <=> Deoxyadenosine. dAMP + H2O <=> Deoxyadenosine + Orthophosphate (R02088, EC 3.1.3.5, 3.1.3.89). Catalysed by 5'-deoxynucleotidase: FPR_16530; 5'-nucleotidase / UDP-sugar diphosphatase: FPR_18450.
- Deoxyadenosine <=> Adenine. Deoxyadenosine + Orthophosphate <=> Adenine + 2-Deoxy-D-ribose 1-phosphate (R02557, EC 2.4.2.1). Catalysed by purine-nucleoside phosphorylase: FPR_06940; purine-nucleoside phosphorylase: FPR_20750.
- ATP <=> dATP. ATP + Formate <=> dATP + CO2 + H2O (R11634, EC 1.1.98.6). Catalysed by ribonucleoside-triphosphate reductase (formate): FPR_00520, FPR_23440.
- Cob(I)yrinate a,c diamide <=> Adenosyl cobyrinate a,c diamide. Cob(I)yrinate a,c diamide + ATP <=> Adenosyl cobyrinate a,c diamide + Triphosphate (R05220, EC 2.5.1.17). Catalysed by cob(I)alamin adenosyltransferase: FPR_28040.
- Hypoxanthine <=> Adenine. Adenine + H2O <=> Hypoxanthine + Ammonia (R01244, EC 3.5.4.2). Catalysed by adenine deaminase: FPR_05410.
- Hypoxanthine <=> Deoxyinosine. Deoxyinosine + Orthophosphate <=> Hypoxanthine + 2-Deoxy-D-ribose 1-phosphate (R02748, EC 2.4.2.1). Catalysed by purine-nucleoside phosphorylase: FPR_06940; purine-nucleoside phosphorylase: FPR_20750.
- IMP <=> Hypoxanthine. IMP + Diphosphate <=> Hypoxanthine + 5-Phospho-alpha-D-ribose 1-diphosphate (R01132, EC 2.4.2.8). Catalysed by hypoxanthine phosphoribosyltransferase: FPR_21670.
- 2-Oxobutanoate <=> Propanoyl-CoA. 2-Oxobutanoate + CoA <=> Propanoyl-CoA + Formate (R06987, EC 2.3.1.54). Catalysed by formate C-acetyltransferase: FPR_12470.
- D-Fructose <=> D-Fructose 6-phosphate. ATP + D-Fructose <=> ADP + D-Fructose 6-phosphate (R00760, EC 2.7.1.4). Catalysed by fructokinase: FPR_01340.
- D-Fructose 1-phosphate <=> Glycerone phosphate. D-Fructose 1-phosphate <=> Glycerone phosphate + D-Glyceraldehyde (R02568, EC 4.1.2.13). Catalysed by fructose-bisphosphate aldolase, class II: FPR_05820.
- D-Fructose 1-phosphate <=> D-Fructose 1,6-bisphosphate. ATP + D-Fructose 1-phosphate <=> ADP + D-Fructose 1,6-bisphosphate (R13203, EC 2.7.1.56). Catalysed by 1-phosphofructokinase: FPR_05450.
- D-Fructose <=> D-Fructose 1-phosphate. Protein N(pi)-phospho-L-histidine + D-Fructose <=> Protein histidine + D-Fructose 1-phosphate (R03232, EC 2.7.1.202). Catalysed by fructose PTS system EIIBC or EIIC component: FPR_05440.
- alpha-D-Glucose <=> beta-D-Glucose (R01602, EC 5.1.3.3). Catalysed by aldose 1-epimerase: FPR_09390.
- beta-D-Glucose <=> beta-D-Glucose 6-phosphate. ATP + beta-D-Glucose <=> ADP + beta-D-Glucose 6-phosphate (R01600, EC 2.7.1.2). Catalysed by glucokinase: FPR_18470.
- alpha-D-Glucose 6-phosphate <=> alpha-D-Glucose. Protein N(pi)-phospho-L-histidine + D-Glucose <=> Protein histidine + alpha-D-Glucose 6-phosphate (R02738, EC 2.7.1.199). Catalysed by sugar PTS system EIIA component: FPR_18570, FPR_30500; maltose/glucose PTS system EIICB component: FPR_08870.
- CTP <=> CMP. CTP + H2O <=> CMP + Diphosphate (R00515, EC 3.6.1.-). Catalysed by nucleoside triphosphate pyrophosphatase: FPR_21520.
- CMP <=> Cytidine. CMP + H2O <=> Cytidine + Orthophosphate (R00511, EC 3.1.3.5). Catalysed by 5'-nucleotidase / UDP-sugar diphosphatase: FPR_18450.
- Cytidine <=> Uridine. Cytidine + H2O <=> Uridine + Ammonia (R01878, EC 3.5.4.5). Catalysed by cytidine deaminase: FPR_20760.
- Cytidine <=> Cytosine. Cytidine + Orthophosphate <=> Cytosine + alpha-D-Ribose 1-phosphate (R02296, EC 2.4.2.2). Catalysed by pyrimidine-nucleoside phosphorylase: FPR_21760.
- CMP <=> Cytidine. ATP + Cytidine <=> ADP + CMP (R00513, EC 2.7.1.48). Catalysed by uridine kinase: FPR_13360, FPR_27720.
- CMP <=> Cytidine. UTP + Cytidine <=> UDP + CMP (R00516). Catalysed by uridine kinase: FPR_13360, FPR_27720.
- CMP <=> Cytidine. GTP + Cytidine <=> GDP + CMP (R00517, EC 2.7.1.48). Catalysed by uridine kinase: FPR_13360, FPR_27720.
- CMP <=> Cytidine. dATP + Cytidine <=> dADP + CMP (R01548). Catalysed by uridine kinase: FPR_13360, FPR_27720.
- CMP <=> Cytidine. dGTP + Cytidine <=> dGDP + CMP (R02091). Catalysed by uridine kinase: FPR_13360, FPR_27720.
- CMP <=> Cytidine. dCTP + Cytidine <=> dCDP + CMP (R02371). Catalysed by uridine kinase: FPR_13360, FPR_27720.
- CMP <=> Cytidine. dUTP + Cytidine <=> dUDP + CMP (R02372). Catalysed by uridine kinase: FPR_13360, FPR_27720.
- CDP <=> CMP. ATP + CMP <=> ADP + CDP (R00512, EC 2.7.4.25). Catalysed by CMP/dCMP kinase: FPR_02100.
- dUDP <=> dUMP. ATP + dUMP <=> ADP + dUDP (R02098, EC 2.7.4.9). Catalysed by dTMP kinase: FPR_29970.
- dUMP <=> dCMP. dCMP + H2O <=> dUMP + Ammonia (R01663, EC 3.5.4.12). Catalysed by dCMP deaminase: FPR_16430.
- dUTP <=> UTP. UTP + Formate <=> dUTP + CO2 + H2O (R11635, EC 1.1.98.6). Catalysed by ribonucleoside-triphosphate reductase (formate): FPR_00520, FPR_23440.
- CTP <=> dCTP. CTP + Formate <=> dCTP + CO2 + H2O (R11636, EC 1.1.98.6). Catalysed by ribonucleoside-triphosphate reductase (formate): FPR_00520, FPR_23440.
- Glutaconyl-1-CoA <=> Crotonoyl-CoA. Glutaconyl-1-CoA <=> Crotonoyl-CoA + CO2 (R03028, EC 1.3.8.6, 7.2.4.5). Catalysed by carboxybiotin decarboxylase: FPR_24540, FPR_25700.
- D-Serine <=> Pyruvate. D-Serine <=> Pyruvate + Ammonia (R00221, EC 4.3.1.18). Catalysed by D-serine dehydratase: FPR_21220.
- L-Serine <=> Dehydroalanine. L-Serine <=> Dehydroalanine + H2O (R00590, EC 4.3.1.17). Catalysed by L-serine dehydratase: FPR_09450.
- L-Serine <=> 5,10-Methylenetetrahydromethanopterin. L-Serine + 5,6,7,8-Tetrahydromethanopterin <=> 5,10-Methylenetetrahydromethanopterin + Glycine + H2O (R09099, EC 2.1.2.1). Catalysed by glycine hydroxymethyltransferase: FPR_28030.
- Hydroxyproline <=> L-1-Pyrroline-3-hydroxy-5-carboxylate. Hydroxyproline + NAD+ <=> L-1-Pyrroline-3-hydroxy-5-carboxylate + NADH + H+ (R03291, EC 1.5.1.2). Catalysed by pyrroline-5-carboxylate reductase: FPR_29500.
- Hydroxyproline <=> L-1-Pyrroline-3-hydroxy-5-carboxylate. Hydroxyproline + NADP+ <=> L-1-Pyrroline-3-hydroxy-5-carboxylate + NADPH + H+ (R03293, EC 1.5.1.2). Catalysed by pyrroline-5-carboxylate reductase: FPR_29500.
- alpha-D-Ribose 1-phosphate <=> D-Ribose 5-phosphate (R01057, EC 5.4.2.2, 5.4.2.7). Catalysed by phosphoglucomutase: FPR_17190, FPR_27610, FPR_28530; phosphopentomutase: FPR_21750.
- UMP <=> UTP. UTP + H2O <=> UMP + Diphosphate (R00662, EC 3.6.1.-). Catalysed by nucleoside triphosphate pyrophosphatase: FPR_21520.
- UMP <=> Uridine. UMP + H2O <=> Uridine + Orthophosphate (R00963, EC 3.1.3.5). Catalysed by 5'-nucleotidase / UDP-sugar diphosphatase: FPR_18450.
- UMP <=> Uracil. UMP + Diphosphate <=> Uracil + 5-Phospho-alpha-D-ribose 1-diphosphate (R00966, EC 2.4.2.9). Catalysed by uracil phosphoribosyltransferase: FPR_06040.
- UMP <=> Uridine. UTP + Uridine <=> UDP + UMP (R00967). Catalysed by uridine kinase: FPR_13360, FPR_27720.
- UMP <=> Uridine. GTP + Uridine <=> GDP + UMP (R00968, EC 2.7.1.48). Catalysed by uridine kinase: FPR_13360, FPR_27720.
- UMP <=> Uridine. ITP + Uridine <=> IDP + UMP (R00970). Catalysed by uridine kinase: FPR_13360, FPR_27720.
- UMP <=> Uridine. dGTP + Uridine <=> dGDP + UMP (R01880). Catalysed by uridine kinase: FPR_13360, FPR_27720.
- UMP <=> Uridine. dTTP + Uridine <=> dTDP + UMP (R02097). Catalysed by uridine kinase: FPR_13360, FPR_27720.
- UMP <=> Uridine. dCTP + Uridine <=> dCDP + UMP (R02327). Catalysed by uridine kinase: FPR_13360, FPR_27720.
